Tyrosine, Tryptophan, and Phenylalanine Metabolism in an organism or community that the file does not name
Subsystem of mutant_pgi (IdunBurgos/SteadierCom-Case-Studies), a genome-scale metabolic model of an organism or community that the file does not name. It holds 24 reactions and 23 genes.
The model file names no subsystems; reactions are grouped by the subsystem or pathway that their identifiers have in BiGG, VMH, KEGG or MetaCyc, so a group may be only a fragment of its pathway.

reaction | equation | compartment | EC | gene rule | PMID
3-deoxy-D-arabino-heptulosonate 7-phosphate synthetase | D-Erythrose 4-phosphate + H2O + Phosphoenolpyruvate => 2-Dehydro-3-deoxy-D-arabino-heptonate 7-phosphate + Phosphate | cytosol | 2.5.1.54 | aroF or aroG or aroH | -
3-dehydroquinate synthase | 2-Dehydro-3-deoxy-D-arabino-heptonate 7-phosphate => 3-Dehydroquinate + Phosphate | cytosol | 4.2.3.4 | aroB | -
3-dehydroquinate dehydratase, irreversible | 3-Dehydroquinate => 3-Dehydroshikimate + H2O | cytosol | 4.2.1.10 | aroD | -
Shikimate dehydrogenase | 3-Dehydroshikimate + H+ + NADPH <=> NADP+ + Shikimate | cytosol | 1.1.1.25, 1.1.1.282 | aroE | -
Shikimate kinase | ATP + Shikimate => ADP + H+ + Shikimate 5-phosphate | cytosol | 2.7.1.71 | aroK | -
3-phosphoshikimate 1-carboxyvinyltransferase | Phosphoenolpyruvate + Shikimate 5-phosphate <=> 5-O-(1-Carboxyvinyl)-3-phosphoshikimate + Phosphate | cytosol | 2.5.1.19 | aroA | -
Chorismate synthase | 5-O-(1-Carboxyvinyl)-3-phosphoshikimate => Chorismate + Phosphate | cytosol | 4.2.3.5 | aroC | -
Anthranilate synthase | Chorismate + L-Glutamine => Anthranilate + L-Glutamate + H+ + Pyruvate | cytosol | 4.1.3.27 | trpD and trpE | -
Anthranilate phosphoribosyltransferase | Anthranilate + 5-Phospho-alpha-D-ribose 1-diphosphate => Diphosphate + N-(5-Phospho-D-ribosyl)anthranilate | cytosol | 2.4.2.18 | trpD | -
Phosphoribosylanthranilate isomerase (irreversible) | N-(5-Phospho-D-ribosyl)anthranilate => 1-(2-Carboxyphenylamino)-1-deoxy-D-ribulose 5-phosphate | cytosol | 5.3.1.24 | trpC | -
Indole-3-glycerol-phosphate synthase | 1-(2-Carboxyphenylamino)-1-deoxy-D-ribulose 5-phosphate + H+ => C'-(3-Indolyl)-glycerol 3-phosphate + CO2 + H2O | cytosol | 4.1.1.48 | trpC | -
Tryptophan synthase (indoleglycerol phosphate) | C'-(3-Indolyl)-glycerol 3-phosphate => Glyceraldehyde 3-phosphate + Indole | cytosol | 4.1.2.8, 4.2.1.20 | trpA and trpB | -
Tryptophanase (L-tryptophan) | H2O + L-Tryptophan <=> Indole + Ammonium + Pyruvate | cytosol | 4.1.99.1 | tnaA | -
Tryptophan synthase (indole) | Indole + L-Serine => H2O + L-Tryptophan | cytosol | 4.2.1.122, 4.2.1.20 | trpA and trpB | -
Tryptophan synthase (indoleglycerol phosphate) | C'-(3-Indolyl)-glycerol 3-phosphate + L-Serine => Glyceraldehyde 3-phosphate + H2O + L-Tryptophan | cytosol | 4.2.1.20 | trpA and trpB | -
Acetyl-CoA:anthranilate acetyltransferase | Acetyl-CoA + Anthranilate => N-Acetylanthranilate + CoA | cytosol | - | nhoA | -
Phenylalanine transaminase | 2-Oxoglutarate + L-Phenylalanine <=> L-Glutamate + Phenylpyruvate | cytosol | 2.6.1.57, 2.6.1.5, 2.6.1.9, 2.6.1.1 | tyrB or aspC or ilvE | -
Tyrosine transaminase | 2-Oxoglutarate + L-Tyrosine <=> 3-(4-Hydroxyphenyl)pyruvate + L-Glutamate | cytosol | 2.6.1.57, 2.6.1.5, 2.6.1.9, 2.6.1.1 | tyrB or aspC or ilvE | -
Chorismate mutase | Chorismate => Prephenate | cytosol | 5.4.99.5 | pheA or tyrA | -
Prephenate dehydratase | H+ + Prephenate => CO2 + H2O + Phenylpyruvate | cytosol | 4.2.1.91, 4.2.1.51 | pheA | -
Prephenate dehydrogenase | NAD+ + Prephenate => 3-(4-Hydroxyphenyl)pyruvate + CO2 + NADH | cytosol | 1.3.1.12 | tyrA | -
Phospho-L-tyrosine phosphatase (periplasmic) | H2O + Phosphotyrosine => Phosphate + L-Tyrosine | periplasm | - | aphA | -
Quinate dehydrogenase (NADP) | NADP+ + Quinate => 3-Dehydroquinate + 2 H+ + NADPH | cytosol | - | ydiB | -
Quinate dehydrogenase | NAD+ + Quinate => 3-Dehydroquinate + 2 H+ + NADH | cytosol | 1.1.1.24, 1.1.1.282 | ydiB | -